2-Oxocarboxylic acid metabolism - Candidatus Protofrankia datiscae
KEGG pathway fsy01210
Organism: Candidatus Protofrankia datiscae (Prokaryotes > Bacteria > Actinomycetota > Protofrankia)
The steps and any description are KEGG's general ones. This genome's genes are matched to them by orthology.
Class: Pathway map

[Valine/isoleucine biosynthesis, pyruvate => valine / 2-oxobutanoate => isoleucine (module M00019, complete in this genome)]
1. Pyruvate => (S)-2-Acetolactate. (S)-2-Acetolactate + CO2 <=> 2 Pyruvate (R00226, EC 2.2.1.6). Catalysed by acetolactate synthase I/II/III large subunit: FsymDg_3762; acetolactate synthase I/III small subunit: FsymDg_3761.
2. (S)-2-Acetolactate <=> 3-Hydroxy-3-methyl-2-oxobutanoic acid (R05071, EC 1.1.1.86). Catalysed by ketol-acid reductoisomerase: FsymDg_3760.
3. 3-Hydroxy-3-methyl-2-oxobutanoic acid => (R)-2,3-Dihydroxy-3-methylbutanoate. (R)-2,3-Dihydroxy-3-methylbutanoate + NADP+ <=> 3-Hydroxy-3-methyl-2-oxobutanoic acid + NADPH + H+ (R04440, EC 1.1.1.86). Catalysed by ketol-acid reductoisomerase: FsymDg_3760.
  Alternative to steps 2-3: (S)-2-Acetolactate => (R)-2,3-Dihydroxy-3-methylbutanoate. (R)-2,3-Dihydroxy-3-methylbutanoate + NADP+ <=> (S)-2-Acetolactate + NADPH + H+ (R04439, EC 1.1.1.86). Catalysed by ketol-acid reductoisomerase: FsymDg_3760.
4. (R)-2,3-Dihydroxy-3-methylbutanoate => 3-Methyl-2-oxobutanoic acid. (R)-2,3-Dihydroxy-3-methylbutanoate <=> 3-Methyl-2-oxobutanoic acid + H2O (R04441, EC 4.2.1.9). Catalysed by dihydroxy-acid dehydratase: FsymDg_4505.
5. 3-Methyl-2-oxobutanoic acid <=> L-Valine. L-Valine + 2-Oxoglutarate <=> 3-Methyl-2-oxobutanoic acid + L-Glutamate (R01214, EC 2.6.1.42). Catalysed by branched-chain amino acid aminotransferase: FsymDg_3753.
6. New starting compound: 2-Oxobutanoate => (S)-2-Aceto-2-hydroxybutanoate. Pyruvate + 2-Oxobutanoate <=> (S)-2-Aceto-2-hydroxybutanoate + CO2 (R08648, EC 2.2.1.6). Catalysed by acetolactate synthase I/II/III large subunit: FsymDg_3762; acetolactate synthase I/III small subunit: FsymDg_3761.
7. (S)-2-Aceto-2-hydroxybutanoate <=> (R)-3-Hydroxy-3-methyl-2-oxopentanoate (R05069, EC 1.1.1.86). Catalysed by ketol-acid reductoisomerase: FsymDg_3760.
8. (R)-3-Hydroxy-3-methyl-2-oxopentanoate => (R)-2,3-Dihydroxy-3-methylpentanoate. (R)-2,3-Dihydroxy-3-methylpentanoate + NADP+ <=> (R)-3-Hydroxy-3-methyl-2-oxopentanoate + NADPH + H+ (R05068, EC 1.1.1.86). Catalysed by ketol-acid reductoisomerase: FsymDg_3760.
9. (R)-2,3-Dihydroxy-3-methylpentanoate => (S)-3-Methyl-2-oxopentanoic acid. (R)-2,3-Dihydroxy-3-methylpentanoate <=> (S)-3-Methyl-2-oxopentanoic acid + H2O (R05070, EC 4.2.1.9). Catalysed by dihydroxy-acid dehydratase: FsymDg_4505.
10. (S)-3-Methyl-2-oxopentanoic acid <=> L-Isoleucine. L-Isoleucine + 2-Oxoglutarate <=> (S)-3-Methyl-2-oxopentanoic acid + L-Glutamate (R02199, EC 2.6.1.42). Catalysed by branched-chain amino acid aminotransferase: FsymDg_3753.

[Citrate cycle, first carbon oxidation, oxaloacetate => 2-oxoglutarate (module M00010, complete in this genome)]
1. Oxaloacetate + Acetyl-CoA => Citrate. Citrate + CoA <=> Acetyl-CoA + H2O + Oxaloacetate (R00351, EC 2.3.3.1). Catalysed by citrate synthase: FsymDg_0251, FsymDg_0253.
2. Citrate => Isocitrate. Citrate <=> cis-Aconitate + H2O (R01325, EC 4.2.1.3). Catalysed by aconitate hydratase A / 2-methylisocitrate dehydratase: FsymDg_2171. Then: Isocitrate <=> cis-Aconitate + H2O (R01900, EC 4.2.1.3). Catalysed by aconitate hydratase A / 2-methylisocitrate dehydratase: FsymDg_2171. Alternatively: Citrate <=> Isocitrate (R01324, EC 4.2.1.3). Catalysed by aconitate hydratase A / 2-methylisocitrate dehydratase: FsymDg_2171.
3. Isocitrate => 2-Oxoglutarate. Isocitrate + NADP+ <=> Oxalosuccinate + NADPH + H+ (R01899, EC 1.1.1.42). Catalysed by isocitrate dehydrogenase: FsymDg_1919. Then: Oxalosuccinate <=> 2-Oxoglutarate + CO2 (R00268, EC 1.1.1.42). Catalysed by isocitrate dehydrogenase: FsymDg_1919. Alternatively: Isocitrate + NADP+ <=> 2-Oxoglutarate + CO2 + NADPH + H+ (R00267, EC 1.1.1.42). Catalysed by isocitrate dehydrogenase: FsymDg_1919.

[Ornithine biosynthesis, glutamate => ornithine (module M00028, complete in this genome)]
1. L-Glutamate => N-Acetyl-L-glutamate. Acetyl-CoA + L-Glutamate <=> CoA + N-Acetyl-L-glutamate (R00259, EC 2.3.1.1). Catalysed by glutamate N-acetyltransferase / amino-acid N-acetyltransferase: FsymDg_3277; N-acetylglutamate synthase: FsymDg_0236.
2. N-Acetyl-L-glutamate => N-Acetyl-L-glutamate 5-phosphate. ATP + N-Acetyl-L-glutamate <=> ADP + N-Acetyl-L-glutamate 5-phosphate (R02649, EC 2.7.2.8). Catalysed by acetylglutamate kinase: FsymDg_3276.
3. N-Acetyl-L-glutamate 5-phosphate => N-Acetyl-L-glutamate 5-semialdehyde. N-Acetyl-L-glutamate 5-semialdehyde + Orthophosphate + NADP+ <=> N-Acetyl-L-glutamate 5-phosphate + NADPH + H+ (R03443, EC 1.2.1.38). Catalysed by N-acetyl-gamma-glutamyl-phosphate reductase: FsymDg_3278.
4. N-Acetyl-L-glutamate 5-semialdehyde => N-Acetylornithine. N-Acetylornithine + 2-Oxoglutarate <=> N-Acetyl-L-glutamate 5-semialdehyde + L-Glutamate (R02283, EC 2.6.1.11). Catalysed by acetylornithine/N-succinyldiaminopimelate aminotransferase: FsymDg_3275.
5. N-Acetylornithine => L-Ornithine. N-Acetylornithine + L-Glutamate <=> L-Ornithine + N-Acetyl-L-glutamate (R02282, EC 2.3.1.35). Catalysed by glutamate N-acetyltransferase / amino-acid N-acetyltransferase: FsymDg_3277.

[Leucine biosynthesis, 2-oxoisovalerate => 2-oxoisocaproate (module M00432, complete in this genome)]
1. 3-Methyl-2-oxobutanoic acid + Acetyl-CoA => alpha-Isopropylmalate. alpha-Isopropylmalate + CoA <=> Acetyl-CoA + 3-Methyl-2-oxobutanoic acid + H2O (R01213, EC 2.3.3.13). Catalysed by 2-isopropylmalate synthase: FsymDg_3741, FsymDg_3757.
2. alpha-Isopropylmalate => (2R,3S)-3-Isopropylmalate. alpha-Isopropylmalate <=> 2-Isopropylmaleate + H2O (R03968, EC 4.2.1.33). Catalysed by 3-isopropylmalate/(R)-2-methylmalate dehydratase large subunit: FsymDg_3707; 3-isopropylmalate/(R)-2-methylmalate dehydratase small subunit: FsymDg_3706. Then: (2R,3S)-3-Isopropylmalate <=> 2-Isopropylmaleate + H2O (R04001, EC 4.2.1.33). Catalysed by 3-isopropylmalate/(R)-2-methylmalate dehydratase large subunit: FsymDg_3707; 3-isopropylmalate/(R)-2-methylmalate dehydratase small subunit: FsymDg_3706.
3. (2R,3S)-3-Isopropylmalate => 4-Methyl-2-oxopentanoate. (2R,3S)-3-Isopropylmalate + NAD+ <=> (2S)-2-Isopropyl-3-oxosuccinate + NADH + H+ (R04426, EC 1.1.1.85). Catalysed by 3-isopropylmalate dehydrogenase: FsymDg_3754. Then: 4-Methyl-2-oxopentanoate + CO2 <=> (2S)-2-Isopropyl-3-oxosuccinate (R01652). Non-enzymatic.

[Ectoine biosynthesis, aspartate => ectoine (module M00033, partly present)]
1. L-Aspartate => 4-Phospho-L-aspartate. ATP + L-Aspartate <=> ADP + 4-Phospho-L-aspartate (R00480, EC 2.7.2.4). Catalysed by aspartate kinase: FsymDg_0585.
2. 4-Phospho-L-aspartate => L-Aspartate 4-semialdehyde. L-Aspartate 4-semialdehyde + Orthophosphate + NADP+ <=> 4-Phospho-L-aspartate + NADPH + H+ (R02291, EC 1.2.1.11). Catalysed by aspartate-semialdehyde dehydrogenase: FsymDg_0584.
3. L-Aspartate 4-semialdehyde => L-2,4-Diaminobutanoate. L-Glutamate + L-Aspartate 4-semialdehyde <=> 2-Oxoglutarate + L-2,4-Diaminobutanoate (R06977, EC 2.6.1.76). Catalysed by diaminobutyrate-2-oxoglutarate transaminase: FsymDg_0712.
4. L-2,4-Diaminobutanoate => N(gamma)-Acetyldiaminobutyrate. Reaction R06978. No gene is listed for this step.
5. N(gamma)-Acetyldiaminobutyrate => Ectoine. Reaction R06979. No gene is listed for this step.

[Isoleucine biosynthesis, pyruvate => 2-oxobutanoate (module M00535, partly present)]
1. Pyruvate => (R)-2-Methylmalate. Reaction R07399. No gene is listed for this step.
2. (R)-2-Methylmalate => 2-Methylmaleate. (R)-2-Methylmalate <=> 2-Methylmaleate + H2O (R03896, EC 4.2.1.35). Catalysed by 3-isopropylmalate/(R)-2-methylmalate dehydratase large subunit: FsymDg_3707; 3-isopropylmalate/(R)-2-methylmalate dehydratase small subunit: FsymDg_3706.
3. 2-Methylmaleate => D-erythro-3-Methylmalate. 2-Methylmaleate + H2O <=> D-erythro-3-Methylmalate (R03898, EC 4.2.1.35). Catalysed by 3-isopropylmalate/(R)-2-methylmalate dehydratase large subunit: FsymDg_3707; 3-isopropylmalate/(R)-2-methylmalate dehydratase small subunit: FsymDg_3706.
4. D-erythro-3-Methylmalate => 2-Oxobutanoate. 2-Oxobutanoate + CO2 + NADH + H+ <=> D-erythro-3-Methylmalate + NAD+ (R00994, EC 1.1.1.85). Catalysed by 3-isopropylmalate dehydrogenase: FsymDg_3754.

[Further reactions]
  2-Oxoglutarate <=> L-Glutamate. L-Alanine + 2-Oxoglutarate <=> Pyruvate + L-Glutamate (R00258, EC 2.6.1.2). Catalysed by alanine-synthesizing transaminase: FsymDg_4467.
  Links 2-Oxoglutarate + L-Phenylalanine and L-Glutamate + Phenylpyruvate. L-Phenylalanine + 2-Oxoglutarate <=> Phenylpyruvate + L-Glutamate (R00694, EC 2.6.1.1). Catalysed by aspartate aminotransferase: FsymDg_3978.
  Links 2-Oxoglutarate + L-Tyrosine and L-Glutamate + 3-(4-Hydroxyphenyl)pyruvate. L-Tyrosine + 2-Oxoglutarate <=> 3-(4-Hydroxyphenyl)pyruvate + L-Glutamate (R00734, EC 2.6.1.1). Catalysed by aspartate aminotransferase: FsymDg_3978.
  2-Oxoglutarate => Succinyl-CoA. 2 Reduced ferredoxin + Succinyl-CoA + CO2 + 2 H+ <=> 2 Oxidized ferredoxin + 2-Oxoglutarate + CoA (R01197, EC 1.2.7.11, 1.2.7.3). Catalysed by 2-oxoglutarate/2-oxoacid ferredoxin oxidoreductase subunit alpha: FsymDg_2808, FsymDg_3990; 2-oxoglutarate/2-oxoacid ferredoxin oxidoreductase subunit beta: FsymDg_2807, FsymDg_3991.
  2-Oxoglutarate => Succinyl-CoA. 2-Oxoglutarate + CoA + NAD+ <=> Succinyl-CoA + CO2 + NADH + H+ (R08549, EC 1.2.1.105). Catalysed by dihydrolipoyl dehydrogenase: FsymDg_3218; multifunctional 2-oxoglutarate metabolism enzyme: FsymDg_0989.
  2-Oxoadipate => Glutaryl-CoA. 2-Oxoadipate + CoA + NAD+ <=> Glutaryl-CoA + CO2 + NADH + H+ (R01933, EC 1.2.1.-). Catalysed by dihydrolipoyl dehydrogenase: FsymDg_3218.
  Pyruvate => Acetyl-CoA. Pyruvate + CoA + NAD+ <=> Acetyl-CoA + CO2 + NADH + H+ (R00209, EC 1.2.1.104). Catalysed by pyruvate dehydrogenase E1 component: FsymDg_2524; dihydrolipoyl dehydrogenase: FsymDg_3218; pyruvate dehydrogenase E2 component (dihydrolipoyllysine-residue acetyltransferase): FsymDg_3219.
  Pyruvate => Acetyl-CoA. 2 Reduced ferredoxin + Acetyl-CoA + CO2 + 2 H+ <=> 2 Oxidized ferredoxin + Pyruvate + CoA (R01196, EC 1.2.7.11). Catalysed by 2-oxoglutarate/2-oxoacid ferredoxin oxidoreductase subunit alpha: FsymDg_2808, FsymDg_3990; 2-oxoglutarate/2-oxoacid ferredoxin oxidoreductase subunit beta: FsymDg_2807, FsymDg_3991.
  3-Methyl-2-oxobutanoic acid => 2-Methylpropanoyl-CoA. 3-Methyl-2-oxobutanoic acid + CoA + NAD+ <=> 2-Methylpropanoyl-CoA + CO2 + NADH + H+ (R01210, EC 1.2.1.25). Catalysed by 2-oxoisovalerate dehydrogenase E1 component subunit alpha: FsymDg_4470; 2-oxoisovalerate dehydrogenase E1 component subunit beta: FsymDg_4471; dihydrolipoyl dehydrogenase: FsymDg_3218; 2-oxoisovalerate dehydrogenase E2 component (dihydrolipoyl transacylase): FsymDg_4472.
  2-Oxobutanoate <=> (S)-2-Aminobutanoate. (S)-2-Aminobutanoate + 2-Oxoglutarate <=> 2-Oxobutanoate + L-Glutamate (R10991, EC 2.6.1.42). Catalysed by branched-chain amino acid aminotransferase: FsymDg_3753.
  (S)-3-Methyl-2-oxopentanoic acid => (S)-2-Methylbutanoyl-CoA. (S)-3-Methyl-2-oxopentanoic acid + CoA + NAD+ <=> (S)-2-Methylbutanoyl-CoA + CO2 + NADH + H+ (R03171, EC 1.2.1.25). Catalysed by 2-oxoisovalerate dehydrogenase E1 component subunit alpha: FsymDg_4470; 2-oxoisovalerate dehydrogenase E1 component subunit beta: FsymDg_4471; dihydrolipoyl dehydrogenase: FsymDg_3218; 2-oxoisovalerate dehydrogenase E2 component (dihydrolipoyl transacylase): FsymDg_4472.
  Oxaloacetate <=> L-Aspartate. L-Aspartate + 2-Oxoglutarate <=> Oxaloacetate + L-Glutamate (R00355, EC 2.6.1.1). Catalysed by aspartate aminotransferase: FsymDg_3978.
  alpha-Isopropylmalate => (2R,3S)-3-Isopropylmalate. (2R,3S)-3-Isopropylmalate <=> alpha-Isopropylmalate (R10170, EC 4.2.1.33). Catalysed by 3-isopropylmalate/(R)-2-methylmalate dehydratase large subunit: FsymDg_3707; 3-isopropylmalate/(R)-2-methylmalate dehydratase small subunit: FsymDg_3706.
  (2R,3S)-3-Isopropylmalate => 4-Methyl-2-oxopentanoate. (2R,3S)-3-Isopropylmalate + NAD+ <=> 4-Methyl-2-oxopentanoate + CO2 + NADH + H+ (R10052, EC 1.1.1.85). Catalysed by 3-isopropylmalate dehydrogenase: FsymDg_3754.
  4-Methyl-2-oxopentanoate <=> L-Leucine. L-Leucine + 2-Oxoglutarate <=> 4-Methyl-2-oxopentanoate + L-Glutamate (R01090, EC 2.6.1.42). Catalysed by branched-chain amino acid aminotransferase: FsymDg_3753.
  4-Methyl-2-oxopentanoate => 3-Methylbutanoyl-CoA. 4-Methyl-2-oxopentanoate + CoA + NAD+ <=> 3-Methylbutanoyl-CoA + CO2 + NADH + H+ (R01651, EC 1.2.1.25). Catalysed by 2-oxoisovalerate dehydrogenase E1 component subunit alpha: FsymDg_4470; 2-oxoisovalerate dehydrogenase E1 component subunit beta: FsymDg_4471; dihydrolipoyl dehydrogenase: FsymDg_3218; 2-oxoisovalerate dehydrogenase E2 component (dihydrolipoyl transacylase): FsymDg_4472.
  2-(2'-Methylthio)ethylmalic acid <=> 3-(2'-Methylthio)ethylmalic acid (R08620, EC 4.2.1.170). Catalysed by 3-isopropylmalate/(R)-2-methylmalate dehydratase large subunit: FsymDg_3707.
  Links 2-Oxo-5-methylthiopentanoic acid and Homomethionine. 2-Oxo-5-methylthiopentanoic acid + L-Amino acid <=> Homomethionine + 2-Oxo acid (R08622, EC 2.6.1.-). Catalysed by branched-chain amino acid aminotransferase: FsymDg_3753.
  2-(3'-Methylthio)propylmalic acid <=> 3-(3'-Methylthio)propylmalic acid (R08624, EC 4.2.1.170). Catalysed by 3-isopropylmalate/(R)-2-methylmalate dehydratase large subunit: FsymDg_3707.
  Links 2-Oxo-6-methylthiohexanoic acid and Dihomomethionine. 2-Oxo-6-methylthiohexanoic acid + L-Amino acid <=> Dihomomethionine + 2-Oxo acid (R08626, EC 2.6.1.-). Catalysed by branched-chain amino acid aminotransferase: FsymDg_3753.
  2-(4'-Methylthio)butylmalic acid <=> 3-(4'-Methylthio)butylmalic acid (R08628, EC 4.2.1.170). Catalysed by 3-isopropylmalate/(R)-2-methylmalate dehydratase large subunit: FsymDg_3707.
  2-(5'-Methylthio)pentylmalic acid <=> 3-(5'-Methylthio)pentylmalic acid (R08634, EC 4.2.1.170). Catalysed by 3-isopropylmalate/(R)-2-methylmalate dehydratase large subunit: FsymDg_3707.
  2-(6'-Methylthio)hexylmalic acid <=> 3-(6'-Methylthio)hexylmalic acid (R08641, EC 4.2.1.170). Catalysed by 3-isopropylmalate/(R)-2-methylmalate dehydratase large subunit: FsymDg_3707.
  2-(7'-Methylthio)heptylmalic acid <=> 3-(7'-Methylthio)heptylmalic acid (R08645, EC 4.2.1.170). Catalysed by 3-isopropylmalate/(R)-2-methylmalate dehydratase large subunit: FsymDg_3707.

[Modules complete in this genome]
  Valine/isoleucine biosynthesis, pyruvate => valine / 2-oxobutanoate => isoleucine (M00019)
  Ornithine biosynthesis, glutamate => ornithine (M00028)
  Citrate cycle, first carbon oxidation, oxaloacetate => 2-oxoglutarate (M00010)
  Citrate cycle, second carbon oxidation, 2-oxoglutarate => oxaloacetate (M00011)
  Leucine biosynthesis, 2-oxoisovalerate => 2-oxoisocaproate (M00432)
  Pyruvate oxidation, pyruvate => acetyl-CoA (M00307)
